# Metabolic pathways - Ectopseudomonas oleovorans (part 6 of 8)
KEGG pathway ppse01100
Organism: Ectopseudomonas oleovorans (Prokaryotes > Bacteria > other Gammaproteobacteria > Ectopseudomonas)
Projected from a reference pathway through KEGG orthologs, so not all of it need apply to this organism.

Further reactions
- UDP-N-acetyl-alpha-D-glucosamine <=> UDP-2-acetamido-4-dehydro-2,6-dideoxyglucose. UDP-N-acetyl-alpha-D-glucosamine <=> UDP-2-acetamido-4-dehydro-2,6-dideoxyglucose + H2O (R10266, EC 4.2.1.135). Catalysed by UDP-N-acetylglucosamine 4,6-dehydratase: wbpM (BN5_1706).
- L-Threonine <=> 2-Oxobutanoate. L-Threonine <=> 2-Oxobutanoate + Ammonia (R00996, EC 4.3.1.19). Catalysed by threonine dehydratase: ilvA.
- 7,8-Dihydroneopterin 3'-triphosphate <=> 6-Pyruvoyltetrahydropterin. 7,8-Dihydroneopterin 3'-triphosphate <=> 6-Pyruvoyltetrahydropterin + Triphosphate (R04286, EC 4.2.3.12). Catalysed by 6-pyruvoyltetrahydropterin/6-carboxytetrahydropterin synthase: ptpS.
- Ammonia <=> L-Glutamine. ATP + L-Glutamate + Ammonia <=> ADP + Orthophosphate + L-Glutamine (R00253, EC 6.3.1.2). Catalysed by glutamine synthetase: glnA1 (BN5_0261), glnA3 (BN5_0263), glnA5 (BN5_2309), glnA7 (BN5_3958), glnA9 (BN5_4197), glnA11 (BN5_4339).
- Very-long-chain acyl-CoA <=> Very-long-chain alpha-carboxyacyl-CoA. ATP + Very-long-chain acyl-CoA + HCO3- <=> ADP + Orthophosphate + Very-long-chain alpha-carboxyacyl-CoA (R13256, EC 6.4.1.-). Catalysed by acetyl-CoA/propionyl-CoA/long-chain acyl-CoA carboxylase, biotin carboxylase, biotin carboxyl carrier protein: accC3.
- 3-Oxopropanoate <=> Acetyl-CoA. 3-Oxopropanoate + CoA + NAD+ <=> Acetyl-CoA + CO2 + NADH + H+ (R00705, EC 1.2.1.18, 1.2.1.27). Catalysed by malonate-semialdehyde dehydrogenase (acetylating) / methylmalonate-semialdehyde dehydrogenase: mmsA1 (BN5_0843), mmsA3 (BN5_2996).
- 3-Oxopropanoate <=> Acetyl-CoA. 3-Oxopropanoate + CoA + NADP+ <=> Acetyl-CoA + CO2 + NADPH + H+ (R00706, EC 1.2.1.18). Catalysed by malonate-semialdehyde dehydrogenase (acetylating) / methylmalonate-semialdehyde dehydrogenase: mmsA1, mmsA3.
- Nitrate <=> Nitrite. 2 Ferrocytochrome + Nitrate <=> 2 Ferricytochrome + Nitrite + H2O (R03071, EC 1.9.6.1). Catalysed by nitrate reductase (cytochrome): napA.
- 2,3-Dihydroxy-p-cumate <=> 2-Hydroxy-3-carboxy-6-oxo-7-methylocta-2,4-dienoate. 2,3-Dihydroxy-p-cumate + Oxygen <=> 2-Hydroxy-3-carboxy-6-oxo-7-methylocta-2,4-dienoate (R05248, EC 1.13.11.-). Catalysed by 2,3-dihydroxy-p-cumate/2,3-dihydroxybenzoate 3,4-dioxygenase: BN5_3609.
- (Z)-3-Ureidoacrylate peracid <=> (Z)-3-Peroxyaminoacrylate. (Z)-3-Ureidoacrylate peracid + H2O <=> (Z)-3-Peroxyaminoacrylate + Carbamate (R09947, EC 3.5.1.110). Catalysed by ureidoacrylate peracid hydrolase: BN5_3190.
- 8-Amino-7-(carboxyamino)nonanoate <=> Dethiobiotin. 8-Amino-7-(carboxyamino)nonanoate + ATP <=> Dethiobiotin + ADP + Orthophosphate (R12934, EC 6.3.3.3). Catalysed by dethiobiotin synthetase: bioD.
- CDP-4-dehydro-6-deoxy-D-glucose <=> CDP-4-dehydro-3,6-dideoxy-D-glucose. CDP-4-dehydro-3,6-dideoxy-D-glucose + NAD+ + H2O <=> CDP-4-dehydro-6-deoxy-D-glucose + NADH + H+ (R03391, EC 1.17.1.1). Catalysed by CDP-4-dehydro-6-deoxyglucose reductase, E3: ubiB1 (BN5_0232).
- CDP-4-dehydro-6-deoxy-D-glucose <=> CDP-4-dehydro-3,6-dideoxy-D-glucose. CDP-4-dehydro-3,6-dideoxy-D-glucose + NADP+ + H2O <=> CDP-4-dehydro-6-deoxy-D-glucose + NADPH + H+ (R03392, EC 1.17.1.1). Catalysed by CDP-4-dehydro-6-deoxyglucose reductase, E3: ubiB1.
- 1D-myo-Inositol 3-phosphate <=> myo-Inositol. 1D-myo-Inositol 3-phosphate + H2O <=> myo-Inositol + Orthophosphate (R01187, EC 3.1.3.25). Catalysed by myo-inositol-1(or 4)-monophosphatase: suhB (BN5_3272).
- N-Acetylputrescine <=> N4-Acetylaminobutanal. N-Acetylputrescine + H2O + Oxygen <=> N4-Acetylaminobutanal + Ammonia + Hydrogen peroxide (R04025, EC 1.4.3.4). Catalysed by monoamine oxidase: MaoA_B (BN5_0151).
- gamma-L-Glutamylputrescine <=> gamma-Glutamyl-gamma-aminobutyraldehyde. gamma-L-Glutamylputrescine + H2O + Oxygen <=> gamma-Glutamyl-gamma-aminobutyraldehyde + Ammonia + Hydrogen peroxide (R07415, EC 1.4.3.-). Catalysed by gamma-glutamylputrescine oxidase: dadA1 (BN5_0161), puuB1 (BN5_2311), puuB3 (BN5_2331), BN5_4196.
- (S)-Malate <=> Pyruvate + CO2. (S)-Malate + NADP+ <=> Pyruvate + CO2 + NADPH + H+ (R00216, EC 1.1.1.40). Catalysed by malate dehydrogenase (oxaloacetate-decarboxylating)(NADP+): maeB1 (BN5_0425), maeB3 (BN5_1911).
- 2-Oxo-2,3-dihydrofuran-5-acetate <=> 3-Oxoadipate. 2-Oxo-2,3-dihydrofuran-5-acetate + H2O <=> 3-Oxoadipate (R02991, EC 3.1.1.24). Catalysed by 3-oxoadipate enol-lactonase: MhpC (BN5_3061).
- sn-Glycerol 3-phosphate <=> 1-Acyl-sn-glycerol 3-phosphate. sn-Glycerol 3-phosphate + Acyl-CoA <=> 1-Acyl-sn-glycerol 3-phosphate + CoA (R00851, EC 2.3.1.15). Catalysed by glycerol-3-phosphate O-acyltransferase: plsB (BN5_1361).
- 1-Acyl-sn-glycerol 3-phosphate <=> Phosphatidate. Phosphatidate + CoA <=> 1-Acyl-sn-glycerol 3-phosphate + Acyl-CoA (R02241, EC 2.3.1.51). Catalysed by 1-acyl-sn-glycerol-3-phosphate acyltransferase: plsC1 (BN5_0013), plsC3 (BN5_2231).
- (S)-1-Pyrroline-5-carboxylate <=> L-Proline. L-Proline + NAD+ <=> (S)-1-Pyrroline-5-carboxylate + NADH + H+ (R01248, EC 1.5.1.2). Catalysed by pyrroline-5-carboxylate reductase: proC.
- Prephenate <=> 3-(4-Hydroxyphenyl)pyruvate. Prephenate + NAD+ <=> 3-(4-Hydroxyphenyl)pyruvate + CO2 + NADH + H+ (R01728, EC 1.3.1.12). Catalysed by cyclohexadieny/prephenate dehydrogenase / 3-phosphoshikimate 1-carboxyvinyltransferase: aroA.
- 4-Aminobutanoate <=> Succinate semialdehyde. 4-Aminobutanoate + 2-Oxoglutarate <=> Succinate semialdehyde + L-Glutamate (R01648, EC 2.6.1.19). Catalysed by 5-aminovalerate/4-aminobutyrate aminotransferase: gabT.
- Succinate semialdehyde <=> Succinate. Succinate semialdehyde + NAD+ + H2O <=> Succinate + NADH + H+ (R00713, EC 1.2.1.16). Catalysed by succinate-semialdehyde dehydrogenase / glutarate-semialdehyde dehydrogenase: gabD1, gabD3.
- Succinate semialdehyde <=> Succinate. Succinate semialdehyde + NADP+ + H2O <=> Succinate + NADPH + H+ (R00714, EC 1.2.1.16, 1.2.1.79). Catalysed by succinate-semialdehyde dehydrogenase / glutarate-semialdehyde dehydrogenase: gabD1, gabD3.
- Toluene <=> Benzyl alcohol. Benzyl alcohol + 2 Oxidized ferredoxin + H2O <=> Toluene + Oxygen + 2 Reduced ferredoxin + 2 H+ (R02550, EC 1.14.15.26, 1.14.13.-). Catalysed by toluene monooxygenase electron transfer component: BN5_3604.
- L-Arogenate <=> L-Phenylalanine. L-Arogenate <=> L-Phenylalanine + H2O + CO2 (R00691, EC 4.2.1.51). Catalysed by chorismate mutase / prephenate dehydratase: pheA.
- L-Ornithine <=> Putrescine. L-Ornithine <=> Putrescine + CO2 (R00670, EC 4.1.1.17). Catalysed by ornithine decarboxylase: speC (BN5_0693).
- D-Glucose 1-phosphate <=> D-Glucose 6-phosphate (R08639, EC 5.4.2.2). Catalysed by phosphomannomutase / phosphoglucomutase: algC.
- D-Arginine <=> 5-Guanidino-2-oxopentanoate. D-Arginine + Acceptor + H2O <=> 5-Guanidino-2-oxopentanoate + Ammonia + Reduced acceptor (R11018, EC 1.4.99.6). Catalysed by D-arginine dehydrogenase: Ppsl_3554 (BN5_1000).
- Hexadecanoic acid <=> Palmitoyl-CoA. ATP + Hexadecanoic acid + CoA <=> AMP + Palmitoyl-CoA + Diphosphate (R01280, EC 6.2.1.3). Catalysed by long-chain-fatty-acid---CoA ligase: BN5_1191, BN5_1798, fadD1 (BN5_2876), fadD2 (BN5_2877).
- Ubiquinone + NADH + H+ => Ubiquinol + NAD+. Ubiquinone + NADH + H+ + 4 H+ <=> Ubiquinol + NAD+ + 4 H+ (R11945, EC 7.1.1.2). Catalysed by NADH-quinone oxidoreductase subunit A: nuoA (BN5_1852); NADH-quinone oxidoreductase subunit B: nuoB (BN5_1851); NADH-quinone oxidoreductase subunit E: nuoE (BN5_1849); NADH-quinone oxidoreductase subunit F: nuoF (BN5_1848); NADH-quinone oxidoreductase subunit G: nuoG (BN5_1847); NADH-quinone oxidoreductase subunit H: nuoH (BN5_1846); NADH-quinone oxidoreductase subunit I: nuoI (BN5_1845); NADH-quinone oxidoreductase subunit J: nuoJ (BN5_1844); NADH-quinone oxidoreductase subunit K: nuoK (BN5_1843); NADH-quinone oxidoreductase subunit L: nuoL (BN5_1842); NADH-quinone oxidoreductase subunit M: nuoM (BN5_1841); NADH-quinone oxidoreductase subunit N: nuoN (BN5_1840); NADH-quinone oxidoreductase subunit C/D: nuoC (BN5_1850).
- D-Ribose 5-phosphate <=> 5-Phospho-alpha-D-ribose 1-diphosphate. ATP + D-Ribose 5-phosphate <=> AMP + 5-Phospho-alpha-D-ribose 1-diphosphate (R01049, EC 2.7.6.1). Catalysed by ribose-phosphate pyrophosphokinase: prs (BN5_3371).
- Thiosulfate <=> Sulfate. Thiosulfate + 5 H2O + 8 Ferricytochrome c <=> 2 Sulfate + 8 Ferrocytochrome c + 10 H+ (R10151). Catalysed by sulfur-oxidizing protein SoxY: BN5_2345.
- 2-Oxoadipate <=> Glutaryl-CoA. 2-Oxoadipate + CoA + NAD+ <=> Glutaryl-CoA + CO2 + NADH + H+ (R01933, EC 1.2.1.-). Catalysed by dihydrolipoyl dehydrogenase: lpdA; 2-oxoglutarate dehydrogenase E2 component (dihydrolipoamide succinyltransferase): sucB.
- Malonyl-[acyl-carrier protein] + Hexadecanoyl-[acp] <=> 3-Oxostearoyl-[acp]. Hexadecanoyl-[acp] + Malonyl-[acyl-carrier protein] <=> 3-Oxostearoyl-[acp] + Acyl-carrier protein + CO2 (R07762, EC 2.3.1.179, 2.3.1.41). Catalysed by 3-oxoacyl-[acyl-carrier-protein] synthase I: fabB; 3-oxoacyl-[acyl-carrier-protein] synthase II: fabF.
- 3-Oxostearoyl-[acp] <=> (3R)-3-Hydroxyoctadecanoyl-[acyl-carrier protein]. 3-Oxostearoyl-[acp] + NADPH + H+ <=> (3R)-3-Hydroxyoctadecanoyl-[acyl-carrier protein] + NADP+ (R07763, EC 1.1.1.100). Catalysed by 3-oxoacyl-[acyl-carrier protein] reductase: fabG1, fabG3, fabG7.
- (3R)-3-Hydroxyoctadecanoyl-[acyl-carrier protein] <=> (2E)-Octadecenoyl-[acp]. (3R)-3-Hydroxyoctadecanoyl-[acyl-carrier protein] <=> (2E)-Octadecenoyl-[acp] + H2O (R07764, EC 2.3.1.-, 4.2.1.-). Catalysed by 3-hydroxyacyl-[acyl-carrier-protein] dehydratase: fabZ.
- (2E)-Octadecenoyl-[acp] <=> Octadecanoyl-[acyl-carrier protein]. (2E)-Octadecenoyl-[acp] + NADH + H+ <=> Octadecanoyl-[acyl-carrier protein] + NAD+ (R07765, EC 1.3.1.9). Catalysed by enoyl-[acyl-carrier protein] reductase I: fabI1, fabI3.
- Retinol <=> Retinal. Retinol + NAD+ <=> Retinal + NADH + H+ (R02124, EC 1.1.1.1). Catalysed by S-(hydroxymethyl)glutathione dehydrogenase / alcohol dehydrogenase: adhC (BN5_2809); alcohol dehydrogenase, propanol-preferring: adhA (BN5_0066).
- CoA <=> Acyl-carrier protein. CoA + Apo-[acyl-carrier protein] <=> Adenosine 3',5'-bisphosphate + Acyl-carrier protein (R01625, EC 2.7.8.7). Catalysed by enterobactin synthetase component D / holo-[acyl-carrier protein] synthase: entD (BN5_1295).
- Acyl-carrier protein <=> Pantetheine 4'-phosphate. Acyl-carrier protein + H2O <=> Pantetheine 4'-phosphate + Apo-[acyl-carrier protein] (R01623, EC 3.1.4.14). Catalysed by acyl carrier protein phosphodiesterase: BN5_3321.
- Pantetheine 4'-phosphate <=> Dephospho-CoA. Dephospho-CoA + H2O <=> Pantetheine 4'-phosphate + AMP (R03036, EC 3.6.1.9). Catalysed by nucleoside triphosphate diphosphatase: mazG (BN5_1561).
- Acetoacetyl-CoA <=> Acetoacetate. Succinyl-CoA + Acetoacetate <=> Succinate + Acetoacetyl-CoA (R00410, EC 2.8.3.5). Catalysed by 3-oxoacid CoA-transferase subunit A: scoA (BN5_3307); 3-oxoacid CoA-transferase subunit B: scoB (BN5_3308).
- Acetoacetyl-CoA <=> Acetoacetate. ATP + Acetoacetate + CoA <=> AMP + Diphosphate + Acetoacetyl-CoA (R01357, EC 6.2.1.16). Catalysed by acetoacetyl-CoA synthetase: BN5_2270.
- (S)-3-Hydroxybutanoyl-CoA <=> (R)-3-Hydroxybutanoyl-CoA (R03276, EC 5.1.2.3). Catalysed by 3-hydroxyacyl-CoA dehydrogenase / enoyl-CoA hydratase / 3-hydroxybutyryl-CoA epimerase: BN5_2237; 3-hydroxyacyl-CoA dehydrogenase / enoyl-CoA hydratase / 3-hydroxybutyryl-CoA epimerase / enoyl-CoA isomerase: fadB.
- (R)-3-Hydroxybutanoyl-CoA <=> Poly-beta-hydroxybutyrate. n (R)-3-Hydroxybutanoyl-CoA <=> Poly-beta-hydroxybutyrate + n CoA (R04254, EC 2.3.1.304). Catalysed by poly[(R)-3-hydroxyalkanoate] polymerase subunit PhaC: phaC2 (BN5_0412), phaC1 (BN5_0414), phaC5 (BN5_4105).
- 3-Oxopropanoate <=> beta-Alanine. L-Alanine + 3-Oxopropanoate <=> Pyruvate + beta-Alanine (R00907, EC 2.6.1.18). Catalysed by beta-alanine--pyruvate transaminase: BN5_0842.
- 3-Oxopropanoate <=> beta-Alanine. beta-Alanine + 2-Oxoglutarate <=> 3-Oxopropanoate + L-Glutamate (R00908, EC 2.6.1.55). Catalysed by taurine---2-oxoglutarate transaminase: BN5_0587.
- Propanoyl-CoA <=> Propanoyl phosphate. Propanoyl-CoA + Orthophosphate <=> Propanoyl phosphate + CoA (R00921, EC 2.3.1.8). Catalysed by phosphate acetyltransferase: pta3; phosphate acetyltransferase: pta1.
- Propanoyl-CoA <=> 2-Methylacetoacetyl-CoA. Propanoyl-CoA + Acetyl-CoA <=> CoA + 2-Methylacetoacetyl-CoA (R00927, EC 2.3.1.16). Catalysed by acetyl-CoA acyltransferase: fadA.
- Fumarate <=> L-Aspartate. L-Aspartate <=> Fumarate + Ammonia (R00490, EC 4.3.1.1). Catalysed by aspartate ammonia-lyase: aspA (BN5_0079).
- L-Glutamate <=> L-Glutamine. L-Glutamine + H2O <=> L-Glutamate + Ammonia (R00256, EC 3.5.1.2, 6.3.5.5). Catalysed by glutaminase: glsA (BN5_0089); carbamoyl-phosphate synthase large subunit: carB; carbamoyl-phosphate synthase small subunit: carA.
- 2-Oxoglutaramate <=> 2-Oxoglutarate. 2-Oxoglutaramate + H2O <=> 2-Oxoglutarate + Ammonia (R00269, EC 3.5.1.3). Catalysed by omega-amidase: nit3 (BN5_3251).
- L-Glutamate <=> D-Glutamate (R00260, EC 5.1.1.3). Catalysed by glutamate racemase: BN5_3361.
- 2-Oxoglutarate <=> L-Glutamate. 2 L-Glutamate + NADP+ <=> L-Glutamine + 2-Oxoglutarate + NADPH + H+ (R00114, EC 1.4.1.13). Catalysed by glutamate synthase (NADPH) large chain: gltB1; glutamate synthase (NADPH) small chain: gltD3.
- L-Glutamate <=> (S)-1-Pyrroline-5-carboxylate. (S)-1-Pyrroline-5-carboxylate + NAD+ + 2 H2O <=> L-Glutamate + NADH + H+ (R00707, EC 1.2.1.88). Catalysed by RHH-type transcriptional regulator, proline utilization regulon repressor / proline dehydrogenase / delta 1-pyrroline-5-carboxylate dehydrogenase: putA.
- 2-Oxoglutarate <=> L-Glutamate. L-Glutamate + NAD+ + H2O <=> 2-Oxoglutarate + Ammonia + NADH + H+ (R00243, EC 1.4.1.2). Catalysed by glutamate dehydrogenase: gdhB (BN5_2725).
- (4R)-4-Hydroxy-2-oxoglutarate <=> L-erythro-4-Hydroxyglutamate. L-erythro-4-Hydroxyglutamate + 2-Oxoglutarate <=> (4R)-4-Hydroxy-2-oxoglutarate + L-Glutamate (R05052, EC 2.6.1.1). Catalysed by aspartate aminotransferase: tyrB1.
- L-erythro-4-Hydroxyglutamate <=> L-1-Pyrroline-3-hydroxy-5-carboxylate. L-1-Pyrroline-3-hydroxy-5-carboxylate + NAD+ + 2 H2O <=> L-erythro-4-Hydroxyglutamate + NADH + H+ (R04444, EC 1.2.1.88). Catalysed by RHH-type transcriptional regulator, proline utilization regulon repressor / proline dehydrogenase / delta 1-pyrroline-5-carboxylate dehydrogenase: putA.
- L-erythro-4-Hydroxyglutamate <=> L-1-Pyrroline-3-hydroxy-5-carboxylate. L-1-Pyrroline-3-hydroxy-5-carboxylate + NADP+ + 2 H2O <=> L-erythro-4-Hydroxyglutamate + NADPH + H+ (R04445, EC 1.2.1.88). Catalysed by RHH-type transcriptional regulator, proline utilization regulon repressor / proline dehydrogenase / delta 1-pyrroline-5-carboxylate dehydrogenase: putA.
- L-erythro-4-Hydroxyglutamate <=> L-4-Hydroxyglutamate semialdehyde. L-erythro-4-Hydroxyglutamate + NADH + H+ <=> L-4-Hydroxyglutamate semialdehyde + NAD+ + H2O (R05051, EC 1.2.1.88). Catalysed by RHH-type transcriptional regulator, proline utilization regulon repressor / proline dehydrogenase / delta 1-pyrroline-5-carboxylate dehydrogenase: putA.
- Glyoxylate <=> Glycolate. Glycolate + Acceptor <=> Glyoxylate + Reduced acceptor (R00476, EC 1.1.99.14). Catalysed by glycolate dehydrogenase FAD-linked subunit: glcD1; glycolate dehydrogenase FAD-binding subunit: glcE; glycolate dehydrogenase iron-sulfur subunit: glcF.
- Hydroxypyruvate <=> 2-Hydroxy-3-oxopropanoate (R01394, EC 5.3.1.22). Catalysed by hydroxypyruvate isomerase: hyi (BN5_1241).
- Glycine <=> L-Threonine. L-Threonine <=> Glycine + Acetaldehyde (R00751, EC 4.1.2.48). Catalysed by threonine aldolase: BN5_1497, ltaA (BN5_3951).
- Ammonia <=> Carbamoyl phosphate. ATP + Ammonia + HCO3- <=> ADP + Carbamoyl phosphate + H2O (R00150, EC 2.7.2.2). Catalysed by carbamate kinase: BN5_3333.
- alpha-Aminopropiononitrile <=> Alanine. alpha-Aminopropiononitrile + 2 H2O <=> Alanine + Ammonia (R03542, EC 3.5.5.1). Catalysed by nitrilase: merR1 (BN5_1632), NIT4 (BN5_1912), BN5_1925, NIT4B (BN5_4427).
- gamma-Amino-gamma-cyanobutanoate <=> Glutamate. gamma-Amino-gamma-cyanobutanoate + 2 H2O <=> Glutamate + Ammonia (R01887, EC 3.5.5.1). Catalysed by nitrilase: merR1, NIT4, BN5_1925, NIT4B.
- Oxaloacetate <=> Pyruvate. Oxaloacetate <=> Pyruvate + CO2 (R00217, EC 4.1.1.112). Catalysed by oxaloacetate decarboxylase: BN5_0574.
- Pyruvate <=> (S)-Lactate. (S)-Lactate + 2 Ferricytochrome c <=> Pyruvate + 2 Ferrocytochrome c + 2 H+ (R00196, EC 1.1.2.3). Catalysed by L-lactate dehydrogenase (cytochrome): lldD (BN5_0899).
- Acetate <=> Acetyl adenylate. ATP + Acetate <=> Diphosphate + Acetyl adenylate (R00316, EC 6.2.1.1). Catalysed by acetyl-CoA synthetase: acs, acsA.
- Acetyl adenylate <=> Acetyl-CoA. Acetyl adenylate + CoA <=> AMP + Acetyl-CoA (R00236, EC 6.2.1.1). Catalysed by acetyl-CoA synthetase: acs, acsA.
- Acetaldehyde <=> Acetate. Acetaldehyde + NADP+ + H2O <=> Acetate + NADPH + H+ (R00711, EC 1.2.1.-). Catalysed by aldehyde dehydrogenase: aldA1 (BN5_1018), aldA5 (BN5_2341).
- Methylphosphonate <=> alpha-D-Ribose 1-methylphosphonate 5-triphosphate. ATP + Methylphosphonate <=> alpha-D-Ribose 1-methylphosphonate 5-triphosphate + Adenine (R10185, EC 2.7.8.37). Catalysed by alpha-D-ribose 1-methylphosphonate 5-triphosphate synthase subunit PhnL: phnL (BN5_1519); alpha-D-ribose 1-methylphosphonate 5-triphosphate synthase subunit PhnI: phnI (BN5_1516); alpha-D-ribose 1-methylphosphonate 5-triphosphate synthase subunit PhnH: phnH (BN5_1515); alpha-D-ribose 1-methylphosphonate 5-triphosphate synthase subunit PhnG: phnG (BN5_1514).
- alpha-D-Ribose 1-methylphosphonate 5-triphosphate <=> alpha-D-Ribose 1-methylphosphonate 5-phosphate. alpha-D-Ribose 1-methylphosphonate 5-triphosphate + H2O <=> alpha-D-Ribose 1-methylphosphonate 5-phosphate + Diphosphate (R10186, EC 3.6.1.63). Catalysed by alpha-D-ribose 1-methylphosphonate 5-triphosphate diphosphatase: phnM (BN5_1520).
- alpha-D-Ribose 1-methylphosphonate 5-phosphate <=> alpha-D-Ribose 1,2-cyclic phosphate 5-phosphate. alpha-D-Ribose 1-methylphosphonate 5-phosphate + S-Adenosyl-L-methionine + Reduced acceptor <=> alpha-D-Ribose 1,2-cyclic phosphate 5-phosphate + Methane + L-Methionine + 5'-Deoxyadenosine + Acceptor (R10204, EC 4.7.1.1). Catalysed by alpha-D-ribose 1-methylphosphonate 5-phosphate C-P lyase: phnJ (BN5_1517).
- alpha-D-Ribose 1,2-cyclic phosphate 5-phosphate <=> D-Ribose 1,5-bisphosphate. alpha-D-Ribose 1,2-cyclic phosphate 5-phosphate + H2O <=> D-Ribose 1,5-bisphosphate (R10205, EC 3.1.4.55). Catalysed by phosphoribosyl 1,2-cyclic phosphate phosphodiesterase: phnP (BN5_1522).
- D-Ribose 1,5-bisphosphate <=> 5-Phospho-alpha-D-ribose 1-diphosphate. D-Ribose 1,5-bisphosphate + ATP <=> 5-Phospho-alpha-D-ribose 1-diphosphate + ADP (R06836, EC 2.7.4.23). Catalysed by ribose 1,5-bisphosphokinase: phnN (BN5_1521).
- Pyruvate <=> Acetyl-CoA. Pyruvate + CoA + NAD+ <=> Acetyl-CoA + CO2 + NADH + H+ (R00209, EC 1.2.1.104). Catalysed by pyruvate dehydrogenase E1 component: aceE (BN5_0465); dihydrolipoyl dehydrogenase: lpdA; pyruvate dehydrogenase E2 component (dihydrolipoyllysine-residue acetyltransferase): aceF (BN5_0464).
- Pyruvate <=> (R)-Lactate. (R)-Lactate + NAD+ <=> Pyruvate + NADH + H+ (R00704, EC 1.1.1.28). Catalysed by D-lactate dehydrogenase (quinone): dld (BN5_0898).
- L-Cysteate <=> 3-Sulfopyruvate. L-Cysteate + 2-Oxoglutarate <=> 3-Sulfopyruvate + L-Glutamate (R02433, EC 2.6.1.1). Catalysed by aspartate aminotransferase: tyrB1.
- D-Alanine <=> D-Alanyl-D-alanine. ATP + 2 D-Alanine <=> ADP + Orthophosphate + D-Alanyl-D-alanine (R01150, EC 6.3.2.4). Catalysed by D-alanine-D-alanine ligase: BN5_3460.
- Pyruvate <=> Mercaptopyruvate. Mercaptopyruvate + Thioredoxin <=> Hydrogen sulfide + Pyruvate + Thioredoxin disulfide (R03105, EC 2.8.1.2). Catalysed by thiosulfate/3-mercaptopyruvate sulfurtransferase: rhdA (BN5_0508), BN5_1602.
- 3-Sulfinylpyruvate <=> 3-Sulfino-L-alanine. 3-Sulfino-L-alanine + 2-Oxoglutarate <=> 3-Sulfinylpyruvate + L-Glutamate (R02619, EC 2.6.1.1). Catalysed by aspartate aminotransferase: tyrB1.
- L-Cysteine + [Enzyme]-cysteine <=> [Enzyme]-S-sulfanylcysteine. [Enzyme]-cysteine + L-Cysteine <=> [Enzyme]-S-sulfanylcysteine + L-Alanine (R07460, EC 2.8.1.7). Catalysed by cysteine desulfurase: iscS (BN5_3268).
- Taurine <=> Sulfoacetaldehyde. Taurine + 2-Oxoglutarate <=> Sulfoacetaldehyde + L-Glutamate (R01684, EC 2.6.1.55). Catalysed by taurine---2-oxoglutarate transaminase: BN5_0587.
- Sulfoacetaldehyde <=> 2-Hydroxyethanesulfonate. Sulfoacetaldehyde + NADPH + H+ <=> 2-Hydroxyethanesulfonate + NADP+ (R02600, EC 1.1.1.313). Catalysed by sulfoacetaldehyde reductase: BN5_0584.
- Pyruvate <=> (R)-Lactate. (R)-Lactate + Quinone <=> Pyruvate + Hydroquinone (R11591, EC 1.1.5.12). Catalysed by D-lactate dehydrogenase (quinone): dld.
- Mercaptopyruvate <=> L-Cysteine. L-Cysteine + 2-Oxoglutarate <=> Mercaptopyruvate + Glutamate (R00896, EC 2.6.1.1). Catalysed by aspartate aminotransferase: tyrB1.
- Phosphoenolpyruvate <=> Pyruvate. Nucleoside triphosphate + Pyruvate <=> NDP + Phosphoenolpyruvate (R02320, EC 2.7.1.40). Catalysed by pyruvate kinase: pykA.
- Oxaloacetate <=> L-Aspartate. L-Aspartate + H2O + Oxygen <=> Oxaloacetate + Ammonia + Hydrogen peroxide (R00357, EC 1.4.3.16). Catalysed by L-aspartate oxidase: nadB.
- Glyoxylate <=> Glycolate. Glycolate + NAD+ <=> Glyoxylate + NADH + H+ (R00717, EC 1.1.1.29). Catalysed by glycerate dehydrogenase: hprA.
- 2-Oxoglutarate <=> Succinyl-CoA. 2-Oxoglutarate + CoA + NAD+ <=> Succinyl-CoA + CO2 + NADH + H+ (R08549, EC 1.2.1.105). Catalysed by 2-oxoglutarate dehydrogenase E1 component: sucA; dihydrolipoyl dehydrogenase: lpdA; 2-oxoglutarate dehydrogenase E2 component (dihydrolipoamide succinyltransferase): sucB.
- D-Glutamate <=> D-Glutamine. D-Glutamine + H2O <=> D-Glutamate + Ammonia (R01579, EC 3.5.1.2). Catalysed by glutaminase: glsA.
- (3S)-Citramalyl-CoA <=> Itaconyl-CoA. (3S)-Citramalyl-CoA <=> Itaconyl-CoA + H2O (R02491, EC 4.2.1.56). Catalysed by itaconyl-CoA hydratase / mesaconyl-C4 CoA hydratase: BN5_1312.
- (3S)-Citramalyl-CoA <=> (S)-2-Methylmalate. Succinyl-CoA + (S)-2-Methylmalate <=> Succinate + (3S)-Citramalyl-CoA (R03154, EC 2.8.3.22). Catalysed by itaconate CoA-transferase: BN5_1316.
- 5'-Methylthioadenosine <=> 5'-S-Methyl-5'-thioinosine. 5'-Methylthioadenosine + H2O <=> 5'-S-Methyl-5'-thioinosine + Ammonia (R09660, EC 3.5.4.31). Catalysed by 5-methylthioadenosine/S-adenosylhomocysteine deaminase: BN5_1672.
- 5'-S-Methyl-5'-thioinosine <=> S-Methyl-5-thio-D-ribose 1-phosphate. 5'-S-Methyl-5'-thioinosine + Orthophosphate <=> Hypoxanthine + S-Methyl-5-thio-D-ribose 1-phosphate (R09668, EC 2.4.2.44). Catalysed by 5'-methylthioinosine phosphorylase: mtaP (BN5_1390).
- 2-Hydroxy-2,4-pentadienoate <=> 2-Hydroxy-6-oxoocta-2,4,7-trienoate. 2-Hydroxy-6-oxoocta-2,4,7-trienoate + H2O <=> 2-Hydroxy-2,4-pentadienoate + Acrylic acid (R05362, EC 3.7.1.9). Catalysed by 2-hydroxymuconate-semialdehyde hydrolase: nahN.
- 2-Methylpropanoyl-CoA <=> 2-Methylprop-2-enoyl-CoA. 2-Methylpropanoyl-CoA + Acceptor <=> 2-Methylprop-2-enoyl-CoA + Reduced acceptor (R02661, EC 1.3.8.7). Catalysed by acyl-CoA dehydrogenase: acdC, BN5_1826, BN5_2498.
- 2-Methylprop-2-enoyl-CoA <=> (S)-3-Hydroxyisobutyryl-CoA. 2-Methylprop-2-enoyl-CoA + H2O <=> (S)-3-Hydroxyisobutyryl-CoA (R04224, EC 4.2.1.17). Catalysed by 3-hydroxyacyl-CoA dehydrogenase / enoyl-CoA hydratase / 3-hydroxybutyryl-CoA epimerase: BN5_2237; 3-hydroxyacyl-CoA dehydrogenase / enoyl-CoA hydratase / 3-hydroxybutyryl-CoA epimerase / enoyl-CoA isomerase: fadB.
- (S)-Methylmalonate semialdehyde <=> Propanoyl-CoA. (S)-Methylmalonate semialdehyde + CoA + NAD+ <=> Propanoyl-CoA + CO2 + NADH + H+ (R00935, EC 1.2.1.27). Catalysed by malonate-semialdehyde dehydrogenase (acetylating) / methylmalonate-semialdehyde dehydrogenase: mmsA1, mmsA3.
- (S)-Methylmalonate semialdehyde <=> L-3-Aminoisobutanoate. L-Alanine + (S)-Methylmalonate semialdehyde <=> Pyruvate + L-3-Aminoisobutanoate (R04187, EC 2.6.1.18). Catalysed by beta-alanine--pyruvate transaminase: BN5_0842.
- D-Phenylalanine <=> Phenylpyruvate. D-Phenylalanine + H2O + Quinone <=> Phenylpyruvate + Ammonia + Hydroquinone (R01374, EC 1.4.5.1). Catalysed by D-amino-acid dehydrogenase: dadA3 (BN5_0164).
- Phenylpyruvate <=> 2-Hydroxyphenylacetate. Phenylpyruvate + Oxygen <=> 2-Hydroxyphenylacetate + CO2 (R01372, EC 1.13.11.27). Catalysed by 4-hydroxyphenylpyruvate dioxygenase: hpd.
- 2-Phenylacetamide <=> Phenylacetic acid. 2-Phenylacetamide + H2O <=> Phenylacetic acid + Ammonia (R02540, EC 3.5.1.4). Catalysed by amidase: gatA3 (BN5_1480).
- L-Phenylalanine <=> 2-Phenylacetamide. L-Phenylalanine + Oxygen <=> 2-Phenylacetamide + CO2 (R00698, EC 1.11.1.21). Catalysed by catalase-peroxidase: katG (BN5_3669).
- L-Phenylalanine <=> L-Tyrosine. Tetrahydrobiopterin + L-Phenylalanine + Oxygen <=> Dihydrobiopterin + L-Tyrosine + H2O (R01795, EC 1.14.16.1). Catalysed by phenylalanine-4-hydroxylase: phhA (BN5_1308).
- (S)-4-Hydroxymandelate <=> 4-Hydroxyphenylglyoxylate. (S)-4-Hydroxymandelate + Oxygen <=> 4-Hydroxyphenylglyoxylate + Hydrogen peroxide (R06633, EC 1.1.3.46). Catalysed by 4-hydroxymandelate oxidase: glcD3 (BN5_0696).
- Mandelonitrile <=> Prunasin. Prunasin + H2O <=> Mandelonitrile + D-Glucose (R02558, EC 3.2.1.21). Catalysed by beta-glucosidase: bglX (BN5_1219).
- Prunasin <=> Amygdalin. Prunasin + D-Glucose <=> Amygdalin + H2O (R02985, EC 3.2.1.21). Catalysed by beta-glucosidase: bglX.
- Quercetin <=> Isoquercitrin. Isoquercitrin + H2O <=> Quercetin + beta-D-Glucose (R13065, EC 3.2.1.21). Catalysed by beta-glucosidase: bglX.
- 4-Coumaryl alcohol <=> p-Hydroxyphenyl lignin (R04007, EC 1.11.1.21). Catalysed by catalase-peroxidase: katG.
- Coniferyl alcohol <=> Guaiacyl lignin (R02596, EC 1.11.1.21). Catalysed by catalase-peroxidase: katG.
- Sinapyl alcohol <=> Syringyl lignin (R03919, EC 1.11.1.21). Catalysed by catalase-peroxidase: katG.
- Itaconate <=> Itaconyl-CoA. ATP + Itaconate + CoA <=> ADP + Orthophosphate + Itaconyl-CoA (R02404, EC 6.2.1.5). Catalysed by succinyl-CoA synthetase alpha subunit: sucD; succinyl-CoA synthetase beta subunit: sucC.
- Itaconate <=> Itaconyl-CoA. Succinyl-CoA + Itaconate <=> Succinate + Itaconyl-CoA (R02407, EC 2.8.3.-). Catalysed by itaconate CoA-transferase: BN5_1316.
- Glycerone phosphate <=> Methylglyoxal. Glycerone phosphate <=> Methylglyoxal + Orthophosphate (R01016, EC 4.2.3.3). Catalysed by methylglyoxal synthase: mgsA (BN5_3050).
- GTP <=> GMP. GTP + H2O <=> GMP + Diphosphate (R00426, EC 3.6.1.9). Catalysed by nucleoside triphosphate diphosphatase: mazG.
- GTP <=> Guanosine 3'-diphosphate 5'-triphosphate. ATP + GTP <=> AMP + Guanosine 3'-diphosphate 5'-triphosphate (R00429, EC 2.7.6.5). Catalysed by GTP pyrophosphokinase: relA (BN5_1560); GTP diphosphokinase / guanosine-3',5'-bis(diphosphate) 3'-diphosphatase: spoT (BN5_4219).
- Guanosine 3'-diphosphate 5'-triphosphate <=> Guanosine 3',5'-bis(diphosphate). Guanosine 3'-diphosphate 5'-triphosphate + H2O <=> Guanosine 3',5'-bis(diphosphate) + Orthophosphate (R03409, EC 3.6.1.11, 3.6.1.40). Catalysed by exopolyphosphatase / guanosine-5'-triphosphate,3'-diphosphate pyrophosphatase: ppx (BN5_0225).
- Guanosine 3',5'-bis(diphosphate) <=> GDP. Guanosine 3',5'-bis(diphosphate) + H2O <=> GDP + Diphosphate (R00336, EC 3.1.7.2). Catalysed by GTP diphosphokinase / guanosine-3',5'-bis(diphosphate) 3'-diphosphatase: spoT.
- GDP <=> GTP. GTP + Pyruvate <=> GDP + Phosphoenolpyruvate (R00430, EC 2.7.1.40). Catalysed by pyruvate kinase: pykA.
- GTP <=> 3',5'-Cyclic GMP. GTP <=> 3',5'-Cyclic GMP + Diphosphate (R00434, EC 4.6.1.1). Catalysed by adenylate cyclase: BN5_2484; adenylate cyclase, class 1: cyaA (BN5_0194).
- Guanine <=> GMP. GMP + Diphosphate <=> Guanine + 5-Phospho-alpha-D-ribose 1-diphosphate (R01229, EC 2.4.2.22, 2.4.2.8). Catalysed by hypoxanthine phosphoribosyltransferase: BN5_3435; xanthine phosphoribosyltransferase: xpt (BN5_0169).
- Xanthine <=> Xanthosine 5'-phosphate. Xanthosine 5'-phosphate + Diphosphate <=> Xanthine + 5-Phospho-alpha-D-ribose 1-diphosphate (R02142, EC 2.4.2.22, 2.4.2.8). Catalysed by hypoxanthine phosphoribosyltransferase: BN5_3435; xanthine phosphoribosyltransferase: xpt.
- Xanthosine 5'-phosphate <=> Xanthosine. Xanthosine 5'-phosphate + H2O <=> Xanthosine + Orthophosphate (R02719, EC 3.1.3.5). Catalysed by 5'-nucleotidase: BN5_2150, BN5_3392; 5'/3'-nucleotidase: surE; 5'-nucleotidase / UDP-sugar diphosphatase: BN5_3390.
- Xanthosine <=> Xanthine. Xanthosine + Orthophosphate <=> Xanthine + alpha-D-Ribose 1-phosphate (R02297, EC 2.4.2.1). Catalysed by purine/pyrimidine-nucleoside phosphorylase: BN5_2188.
- dGTP <=> dGMP. dGTP + H2O <=> dGMP + Diphosphate (R01855, EC 3.6.1.-). Catalysed by XTP/dITP diphosphohydrolase: rdgB (BN5_3976).
- dGTP <=> Deoxyguanosine. dGTP + H2O <=> Deoxyguanosine + Triphosphate (R01856, EC 3.1.5.1). Catalysed by dGTPase: dgt (BN5_1424).
- Deoxyguanosine <=> dGMP. dGMP + H2O <=> Deoxyguanosine + Orthophosphate (R01968, EC 3.1.3.5). Catalysed by 5'-nucleotidase: BN5_2150, BN5_3392; 5'/3'-nucleotidase: surE; 5'-nucleotidase / UDP-sugar diphosphatase: BN5_3390.
- Dihydrofolate <=> Folate. Dihydrofolate + NAD+ <=> Folate + NADH + H+ (R02235, EC 1.5.1.3). Catalysed by dihydrofolate reductase: folA2.
- Folate <=> Tetrahydrofolate. Tetrahydrofolate + 2 NAD+ <=> Folate + 2 NADH + 2 H+ (R00937, EC 1.5.1.3). Catalysed by dihydrofolate reductase: folA2.
- Tetrahydrofolate <=> 10-Formyltetrahydrofolate. 10-Formyltetrahydrofolate + H2O <=> Formate + Tetrahydrofolate (R00944, EC 3.5.1.10). Catalysed by formyltetrahydrofolate deformylase: purU1 (BN5_1149), purU3 (BN5_3944).
- Folinic acid <=> 5,10-Methenyltetrahydrofolate. ATP + Folinic acid + H+ <=> ADP + Orthophosphate + 5,10-Methenyltetrahydrofolate (R02301, EC 6.3.3.2). Catalysed by 5-formyltetrahydrofolate cyclo-ligase: BN5_0241.
- Tetrahydrofolate <=> 10-Formyltetrahydrofolate. L-Methionyl-tRNA + 10-Formyltetrahydrofolate <=> Tetrahydrofolate + N-Formylmethionyl-tRNA (R03940, EC 2.1.2.9). Catalysed by methionyl-tRNA formyltransferase: fmt (BN5_0026).
- Tetrahydrofolate <=> 5,10-Methenyltetrahydrofolate. 5'-Phosphoribosylglycinamide + 5,10-Methenyltetrahydrofolate + H2O <=> 5'-Phosphoribosyl-N-formylglycinamide + Tetrahydrofolate (R04326, EC 2.1.2.2). Catalysed by phosphoribosylglycinamide formyltransferase 1: purN.
